One subsystem of iNJ661_biomass9_plus_vitamins_0.052 (SBRG/MetPath), a genome-scale metabolic model of Mycobacterium tuberculosis H37Rv: 18 reactions and 21 genes.

reaction | equation | compartment | EC | gene rule | PMID
Isochorismate Synthase | chorismate → Isochorismate | cytosol | - | entC | -
2 oxoglutarate decarboxylase | 2 Oxoglutarate + H + Thiamine diphosphate → CO2 + Succinate semialdehyde thiamin diphosphate anion | cytosol | 4.1.1.71 | menD | -
phthiocol reductase NAD | NAD+ + phthiocol reduced ⇌ H + Nicotinamide adenine dinucleotide reduced + phthiocol oxidized | cytosol | - | - | -
phthiocol reductase NAD | NADP+ + phthiocol reduced ⇌ H + Nicotinamide adenine dinucleotide phosphate reduced + phthiocol oxidized | cytosol | - | - | -
phthiocol oxygenase | 2 O2 + phthiocol reduced → 2 H + 2 Superoxide anion + phthiocol oxidized | cytosol | - | - | -
O succinylbenzoate CoA synthase | 2 Succinyl 6 hydroxy 2 4 cyclohexadiene 1 carboxylate → H2O + o Succinylbenzoate | cytosol | 4.2.1.113 | menC | -
o succinylbenzoate CoA ligase | ATP + CoA + o Succinylbenzoate → AMP + Diphosphate + O Succinylbenzoyl CoA | cytosol | 6.2.1.26 | menE | -
naphthoate synthase | O Succinylbenzoyl CoA → CoA + 1 4 Dihydroxy 2 naphthoate | cytosol | 4.1.3.36 | menB | -
1 4 dihydroxy 2 naphthoate octaprenyltransferase | 1 4 Dihydroxy 2 naphthoate + all trans Octaprenyl diphosphate → 2 Demethylmenaquinone 8 + CO2 + H + Diphosphate | cytosol | - | menA | -
S adenosylmethione2 demthylmenaquinone methyltransferase menaquinone 8 | 2 Demethylmenaquinone 8 + S Adenosyl L methionine + H → S Adenosyl L homocysteine + Menaquinol 8 | cytosol | - | menH | -
S adenosylmethione2 demethylmenaquinone methyltransferase | 2 Demethylmenaquinone 8 + S Adenosyl L methionine → S Adenosyl L homocysteine + H + Menaquinone 8 | cytosol | - | - | -
NADH dehydrogenase menaquinone 8 0 protons | H + Menaquinone 8 + Nicotinamide adenine dinucleotide reduced → Menaquinol 8 + NAD+ | cytosol | 1.6.5.3 | Rv0082 and nuoA and nuoB and nuoC and nuoD and nuoE and nuoF and nuoH and nuoI and nuoJ and nuoK and nuoL and nuoM and nuoN | -
NADH dehydrogenase demethylmenaquinone 8 0 protons | 2 Demethylmenaquinone 8 + H + Nicotinamide adenine dinucleotide reduced → 2 Demethylmenaquinol 8 + NAD+ | cytosol | 1.6.5.3 | Rv0082 and nuoA and nuoB and nuoC and nuoD and nuoE and nuoF and nuoH and nuoI and nuoJ and nuoK and nuoL and nuoM and nuoN | -
1 4 dihydroxy 2 naphthoate octaprenyltransferase | 1 4 Dihydroxy 2 naphthoate + all trans Octaprenyl diphosphate → 2 Demethylmenaquinone 6 + CO2 + H + Diphosphate | cytosol | - | menA | -
S adenosylmethione | 2 Demethylmenaquinone 6 + S Adenosyl L methionine → S Adenosyl L homocysteine + H + Menaquinone 6 | cytosol | - | - | -
menadione synthase | 1 4 Dihydroxy 2 naphthoate + 3 H + 2 Nicotinamide adenine dinucleotide phosphate reduced → 2 H2O + menadione + 2 NADP+ | cytosol | - | - | -
phthiocol synthesis | H + menadione + Nicotinamide adenine dinucleotide phosphate reduced + O2 → H2O + NADP+ + phthiocol oxidized | cytosol | - | - | -
menadione synthase | 1 4 Dihydroxy 2 naphthoate + 3 H + 2 Nicotinamide adenine dinucleotide reduced → 2 H2O + menadione + 2 NAD+ | cytosol | - | - | -

Genes: menH, menA, entC, Rv0082, nuoA, nuoB, nuoC, nuoD, nuoE, nuoF, nuoH, nuoI, nuoJ, nuoK, nuoL, nuoM, nuoN, menB, menD, menE, menC

Subsystem: Ubiquinone Metabolism